AGORA2 Streptococcus pneumoniae GA47461: Transport, extracellular
Organism: Streptococcus pneumoniae GA47461
132 reactions and 110 genes.

- 4-Aminobenzoate [extracellular space] + proton [extracellular space] -> 4-Aminobenzoate [cytosol] + proton [cytosol]. 4-aminobenzoic acid transport via proton symport, no gene assigned.
- Acetaldehyde [extracellular space] <-> Acetaldehyde [cytosol]. Acetaldehyde Reversible Transport, no gene assigned.
- N-acetyl-D-glucosamine [extracellular space] + proton [extracellular space] -> N-acetyl-D-glucosamine [cytosol] + proton [cytosol]. N-acetylglucosamine transport via proton symport irreversible, no gene assigned.
- N-acetyl-D-glucosamine [extracellular space] + Phosphoenolpyruvate [cytosol] -> N-acetyl-D-glucosamine 6-phosphate(2-) [cytosol] + Pyruvate [cytosol]. N-Acetyl-D-glucosamine transport via PEP:Pyr PTS (EC 2.7.1.69), encoded by CN57_RS08265 and unknown gene and CN57_RS10315 and CN57_RS10315.
- N-acetylneuraminate [extracellular space] + ATP [cytosol] + Water [cytosol] -> N-acetylneuraminate [cytosol] + ADP [cytosol] + proton [cytosol] + hydrogenphosphate [cytosol]. N-acetylneuraminic acid uptake via ABC transporter, no gene assigned.
- Acetate [extracellular space] <-> Acetate [cytosol]. acetate transporter, no gene assigned.
- Adenine [extracellular space] + proton [extracellular space] -> Adenine [cytosol] + proton [cytosol]. adenine transport in via proton symport, no gene assigned.
- L-alanyl-L-aspartate [extracellular space] + ATP [cytosol] + Water [cytosol] -> ADP [cytosol] + L-alanyl-L-aspartate [cytosol] + proton [cytosol] + hydrogenphosphate [cytosol]. L-alanyl-L-aspartate transport via ABC system, encoded by CN57_RS11255 or CN57_RS11265 or CN57_RS11260 or (CN57_RS13675 or CN57_RS04605 or CN57_RS06910 or CN57_RS11275 or CN57_RS09530).
- L-alanyl-L-glutamine [extracellular space] + ATP [cytosol] + Water [cytosol] -> ADP [cytosol] + L-alanyl-L-glutamine [cytosol] + proton [cytosol] + hydrogenphosphate [cytosol]. L-alanyl-L-glutamine transport via ABC system, encoded by CN57_RS11255 or CN57_RS11265 or CN57_RS11260 or (CN57_RS11275 or CN57_RS09530 or CN57_RS13675 or CN57_RS06910 or CN57_RS04605).
- L-alanyl-L-glutamate [extracellular space] + ATP [cytosol] + Water [cytosol] -> ADP [cytosol] + L-alanyl-L-glutamate [cytosol] + proton [cytosol] + hydrogenphosphate [cytosol]. L-alanyl-L-glutamate transport via ABC system, encoded by CN57_RS11255 or CN57_RS11265 or CN57_RS11260 or (CN57_RS09530 or CN57_RS11275 or CN57_RS06910 or CN57_RS04605 or CN57_RS13675).
- L-alanylglycine [extracellular space] + ATP [cytosol] + Water [cytosol] -> ADP [cytosol] + L-alanylglycine [cytosol] + proton [cytosol] + hydrogenphosphate [cytosol]. L-alanylglycine transport via ABC system, encoded by CN57_RS11255 or CN57_RS11265 or CN57_RS11260 or (CN57_RS06910 or CN57_RS04605 or CN57_RS13675 or CN57_RS09530 or CN57_RS11275).
- L-alanyl-L-histidine [extracellular space] + ATP [cytosol] + Water [cytosol] -> ADP [cytosol] + L-alanyl-L-histidine [cytosol] + proton [cytosol] + hydrogenphosphate [cytosol]. L-alanyl-L-histidine transport via ABC system, encoded by CN57_RS11255 or CN57_RS11265 or CN57_RS11260 or (CN57_RS09530 or CN57_RS11275 or CN57_RS04605 or CN57_RS06910 or CN57_RS13675).
- L-alanyl-L-leucine [extracellular space] + ATP [cytosol] + Water [cytosol] -> ADP [cytosol] + L-alanyl-L-leucine [cytosol] + proton [cytosol] + hydrogenphosphate [cytosol]. L-alanyl-L-leucine transport via ABC system, encoded by CN57_RS11255 or CN57_RS11265 or CN57_RS11260 or (CN57_RS13675 or CN57_RS06910 or CN57_RS04605 or CN57_RS11275 or CN57_RS09530).
- L-alanyl-L-threonine [extracellular space] + ATP [cytosol] + Water [cytosol] -> ADP [cytosol] + L-alanyl-L-threonine [cytosol] + proton [cytosol] + hydrogenphosphate [cytosol]. L-alanyl-L-threonine transport via ABC system, encoded by CN57_RS11255 or CN57_RS11265 or CN57_RS11260 or (CN57_RS11275 or CN57_RS09530 or CN57_RS13675 or CN57_RS06910 or CN57_RS04605).
- L-alanine [extracellular space] + proton [extracellular space] <-> L-alanine [cytosol] + proton [cytosol]. L-Alanine Reversible Transport via Proton Symport, no gene assigned.
- Arbutin [extracellular space] + Phosphoenolpyruvate [cytosol] -> Arbutin 6-phosphate [cytosol] + Pyruvate [cytosol]. arbutin transport via PEP:Pyr PTS, encoded by CN57_RS05515 and unknown gene and CN57_RS08265 and CN57_RS05515 and CN57_RS05515.
- L-arabinose [extracellular space] + ATP [cytosol] + Water [cytosol] -> ADP [cytosol] + L-arabinose [cytosol] + proton [cytosol] + hydrogenphosphate [cytosol]. L-arabinose transport via ABC system (EC 3.6.3.17), encoded by (CN57_RS11305 and (CN57_RS12990 or CN57_RS10815 or CN57_RS11295) and (CN57_RS11300 or CN57_RS03410)) or CN57_RS09810.
- L-arginine [extracellular space] + ATP [cytosol] + Water [cytosol] -> ADP [cytosol] + L-arginine [cytosol] + proton [cytosol] + hydrogenphosphate [cytosol]. L-arginine transport via ABC system (EC 3.6.3.21), encoded by 760838.3.393_30.peg.
- L-arginine [extracellular space] + Ornithine [cytosol] <-> L-arginine [cytosol] + Ornithine [extracellular space]. Y+Lat2 Utilized Transport, encoded by 760838.3.1970.peg.
- L-arginine [extracellular space] + proton [extracellular space] -> L-arginine [cytosol] + proton [cytosol]. L arginine transport in via proton symport, no gene assigned.
- L-asparagine [extracellular space] + proton [extracellular space] <-> L-asparagine [cytosol] + proton [cytosol]. L-asparagine reversible transport via proton symport, no gene assigned.
- L-aspartate [extracellular space] + proton [extracellular space] <-> L-aspartate [cytosol] + proton [cytosol]. L-aspartate reversible transport via proton symport, no gene assigned.
- ATP [cytosol] + Biotin [extracellular space] + Water [cytosol] -> ADP [cytosol] + Biotin [cytosol] + proton [cytosol] + hydrogenphosphate [cytosol]. Biotin transport via ABC system, encoded by 760838.3.706_16.peg.
- calcium(2+) [extracellular space] + proton [cytosol] -> calcium(2+) [cytosol] + proton [extracellular space]. Calcium transport via proton antiport, irreversible, no gene assigned.
- ATP [cytosol] + Cadmium [cytosol] + Water [cytosol] -> ADP [cytosol] + Cadmium [extracellular space] + proton [cytosol] + hydrogenphosphate [cytosol]. cadmium transport out via ABC system (EC 3.6.3.3, 3.6.3.46), encoded by CN57_RS12580 or CN57_RS06200.
- Cadmium [cytosol] + proton [extracellular space] + potassium [extracellular space] <-> Cadmium [extracellular space] + proton [cytosol] + potassium [cytosol]. cadmium transport out via antiport, reversible, encoded by CN57_RS11110.
- potassium [extracellular space] <-> potassium [cytosol]. potassium transport via uniport reversible (facilitated diffusion), no gene assigned.
- proton [extracellular space] + potassium [cytosol] -> proton [cytosol] + potassium [extracellular space]. potassium proton antiporter irreversible, encoded by (CN57_RS05090 or CN57_RS03355) or (CN57_RS03360 or CN57_RS05095).
- proton [extracellular space] + potassium [extracellular space] + Zinc [cytosol] <-> proton [cytosol] + potassium [cytosol] + Zinc [extracellular space]. Zinc transport out via antiport, encoded by CN57_RS11110.
- ATP [cytosol] + Water [cytosol] + Zinc [extracellular space] -> ADP [cytosol] + proton [cytosol] + hydrogenphosphate [cytosol] + Zinc [cytosol]. zinc transport via ABC system (EC 3.6.3.5), encoded by unknown gene and CN57_RS13030 and CN57_RS13035.
- cellobiose [extracellular space] + Phosphoenolpyruvate [cytosol] -> 6-Phospho-beta-D-glucosyl-(1,4)-D-glucose [cytosol] + Pyruvate [cytosol]. cellobiose transport via PEPPyr PTS, encoded by ((CN57_RS12090 or CN57_RS10875 or CN57_RS04145 or CN57_RS05065 or CN57_RS10895) and (CN57_RS04135 or CN57_RS10880 or CN57_RS12100)) or (CN57_RS12095 or CN57_RS04140 or CN57_RS10885).
- ATP [cytosol] + L-cysteinylglycine [extracellular space] + Water [cytosol] -> ADP [cytosol] + L-cysteinylglycine [cytosol] + proton [cytosol] + hydrogenphosphate [cytosol]. L-cysteinylglycine transport via ABC system, encoded by CN57_RS11255 or CN57_RS11265 or CN57_RS11260 or (CN57_RS04605 or CN57_RS06910 or CN57_RS13675 or CN57_RS09530 or CN57_RS11275).
- Carbon dioxide [extracellular space] <-> Carbon dioxide [cytosol]. CO2 Transporter via Diffusion, no gene assigned.
- Co2+ [cytosol] <-> Co2+ [extracellular space]. cobalt transport in/out via permease (no H+), encoded by CN57_RS10650 or CN57_RS03835.
- ATP [cytosol] + L-cysteine [extracellular space] + Water [cytosol] -> ADP [cytosol] + L-cysteine [cytosol] + proton [cytosol] + hydrogenphosphate [cytosol]. L-cysteine transport via ABC system (EC 3.6.3.21), encoded by 760838.3.130_19.peg or 760838.3.546_19.peg or 760838.3.756_20.peg.
- meso-2,6-Diaminoheptanedioate [extracellular space] + ATP [cytosol] + Water [cytosol] -> meso-2,6-Diaminoheptanedioate [cytosol] + ADP [cytosol] + proton [cytosol] + hydrogenphosphate [cytosol]. M-diaminopimelic acid ABC transport, no gene assigned.
- ATP [cytosol] + Gemcitabine [extracellular space] + Water [cytosol] -> ADP [cytosol] + Gemcitabine [cytosol] + proton [cytosol] + hydrogenphosphate [cytosol]. Gemcitabine (2,2-difluorodeoxycytidine) Purine nucleoside ABC transporter, encoded by 760838.3.789_22.peg or 760838.3.790_23.peg or 760838.3.791_24.peg or 760838.3.792_25.peg.
- 2,2-Difluorodeoxyuridine [cytosol] -> 2,2-Difluorodeoxyuridine [extracellular space]. 2,2-Difluorodeoxyuridine export, encoded by 760838.3.789_22.peg or 760838.3.790_23.peg or 760838.3.791_24.peg or 760838.3.792_25.peg.
- Ethanol [extracellular space] + proton [extracellular space] <-> Ethanol [cytosol] + proton [cytosol]. ethanol reversible transport via proton symport, no gene assigned.
- ATP [cytosol] + Fe2+ [extracellular space] + Water [cytosol] -> ADP [cytosol] + Fe2+ [cytosol] + proton [cytosol] + hydrogenphosphate [cytosol]. iron (II) transport via ABC system, no gene assigned.
- ATP [cytosol] + Fe3+ [extracellular space] + Water [cytosol] -> ADP [cytosol] + Fe3+ [cytosol] + proton [cytosol] + hydrogenphosphate [cytosol]. iron (III) transport via ABC system (EC 3.6.3.30), no gene assigned.
- Formate [extracellular space] <-> Formate [cytosol]. formate transport via diffusion, no gene assigned.
- D-Fructose [extracellular space] + Phosphoenolpyruvate [cytosol] -> D-Fructose 1-phosphate [cytosol] + Pyruvate [cytosol]. D-fructose transport via PEP:Pyr PTS, encoded by (CN57_RS09990 or CN57_RS07020) and (CN57_RS07020 or CN57_RS09990) and unknown gene and CN57_RS08265 and (CN57_RS09990 or CN57_RS07020).
- D-Fructose [extracellular space] <-> D-Fructose [cytosol]. Transport of D-Fructose via Uniport, no gene assigned.
- galactitol [extracellular space] + Phosphoenolpyruvate [cytosol] -> Galactitol 1-phosphate [cytosol] + Pyruvate [cytosol]. Galactitol transport via PEP:Pyr PTS, encoded by unknown genes and CN57_RS08265 and unknown gene.
- ATP [cytosol] + D-Galactose [extracellular space] + Water [cytosol] -> ADP [cytosol] + D-Galactose [cytosol] + proton [cytosol] + hydrogenphosphate [cytosol]. D-galactose transport via ABC system (EC 3.6.3.17), no gene assigned.
- D-Glucosamine [extracellular space] + Phosphoenolpyruvate [cytosol] -> D-Glucosamine 6-phosphate [cytosol] + Pyruvate [cytosol]. D-glucosamine transport via PEP:Pyr PTS, encoded by CN57_RS08265 and unknown gene.
- D-glucuronate [extracellular space] + proton [extracellular space] <-> D-glucuronate [cytosol] + proton [cytosol]. glucuronate transport in via proton symport, no gene assigned.
- ATP [cytosol] + D-glucose [extracellular space] + Water [cytosol] -> ADP [cytosol] + D-glucose [cytosol] + proton [cytosol] + hydrogenphosphate [cytosol]. D-glucose transport via ABC system (EC 3.6.3.17), encoded by ((CN57_RS03410 or CN57_RS11300) and (CN57_RS12990 or CN57_RS10815 or CN57_RS11295) and CN57_RS11305) or CN57_RS09810.
- D-glucose [extracellular space] + Phosphoenolpyruvate [cytosol] -> D-Glucose 6-phosphate [cytosol] + Pyruvate [cytosol]. D-glucose transport via PEP:Pyr PTS, encoded by unknown genes and CN57_RS08265 and unknown genes or (CN57_RS06335 and CN57_RS06335).
- L-glutamate [extracellular space] + proton [extracellular space] <-> L-glutamate [cytosol] + proton [cytosol]. L-glutamate transport via proton symport, reversible, no gene assigned.
- ATP [cytosol] + Glycyl-L-asparagine [extracellular space] + Water [cytosol] -> ADP [cytosol] + Glycyl-L-asparagine [cytosol] + proton [cytosol] + hydrogenphosphate [cytosol]. Glycyl-L-asparagine transport via ABC system, encoded by CN57_RS11255 or CN57_RS11265 or CN57_RS11260 or (CN57_RS04605 or CN57_RS06910 or CN57_RS13675 or CN57_RS09530 or CN57_RS11275).
- ATP [cytosol] + Glycyl-L-aspartate [extracellular space] + Water [cytosol] -> ADP [cytosol] + Glycyl-L-aspartate [cytosol] + proton [cytosol] + hydrogenphosphate [cytosol]. Glycyl-L-aspartate transport via ABC system, encoded by CN57_RS11255 or CN57_RS11265 or CN57_RS11260 or (CN57_RS04605 or CN57_RS06910 or CN57_RS13675 or CN57_RS09530 or CN57_RS11275).
- ATP [cytosol] + glycine betaine [extracellular space] + Water [cytosol] -> ADP [cytosol] + glycine betaine [cytosol] + proton [cytosol] + hydrogenphosphate [cytosol]. Glycine betaine transport via ABC system, encoded by CN57_RS11130 or CN57_RS11125.
- ATP [cytosol] + Gly-Cys [extracellular space] + Water [cytosol] -> ADP [cytosol] + Gly-Cys [cytosol] + proton [cytosol] + hydrogenphosphate [cytosol]. Gly-Cys ABC transporter, encoded by CN57_RS11255 or CN57_RS11265 or CN57_RS11260 or (CN57_RS09530 or CN57_RS11275 or CN57_RS06910 or CN57_RS04605 or CN57_RS13675).
- Glycerol [cytosol] <-> Glycerol [extracellular space]. Glycerol Transport via Channel, encoded by CN57_RS13085.
- ATP [cytosol] + Glycyl-L-glutamine [extracellular space] + Water [cytosol] -> ADP [cytosol] + Glycyl-L-glutamine [cytosol] + proton [cytosol] + hydrogenphosphate [cytosol]. Glycyl-L-glutamine transport via ABC system, encoded by CN57_RS11255 or CN57_RS11265 or CN57_RS11260 or (CN57_RS09530 or CN57_RS11275 or CN57_RS04605 or CN57_RS06910 or CN57_RS13675).
- ATP [cytosol] + Glycyl-L-glutamate [extracellular space] + Water [cytosol] -> ADP [cytosol] + Glycyl-L-glutamate [cytosol] + proton [cytosol] + hydrogenphosphate [cytosol]. Glycyl-L-glutamate transport via ABC system, encoded by CN57_RS11255 or CN57_RS11265 or CN57_RS11260 or (CN57_RS11275 or CN57_RS09530 or CN57_RS13675 or CN57_RS04605 or CN57_RS06910).
- Glycylleucine [extracellular space] + proton [extracellular space] -> Glycylleucine [cytosol] + proton [cytosol]. Transport of Glycylleucine by the Apical Pept1 Amino Acid Transporters, encoded by CN57_RS11255 or CN57_RS11265 or CN57_RS11260 or (CN57_RS11275 or CN57_RS09530 or CN57_RS13675 or CN57_RS04605 or CN57_RS06910).
- ATP [cytosol] + Glycyl-L-methionine [extracellular space] + Water [cytosol] -> ADP [cytosol] + Glycyl-L-methionine [cytosol] + proton [cytosol] + hydrogenphosphate [cytosol]. Glycyl-L-methionine transport via ABC system, encoded by CN57_RS11255 or CN57_RS11265 or CN57_RS11260 or (CN57_RS11275 or CN57_RS09530 or CN57_RS13675 or CN57_RS06910 or CN57_RS04605).
- ATP [cytosol] + Glycylphenylalanine [extracellular space] + Water [cytosol] -> ADP [cytosol] + Glycylphenylalanine [cytosol] + proton [cytosol] + hydrogenphosphate [cytosol]. Glycyl-L-phenylalanine transport via ABC system, encoded by CN57_RS11255 or CN57_RS11265 or CN57_RS11260 or (CN57_RS11275 or CN57_RS09530 or CN57_RS13675 or CN57_RS04605 or CN57_RS06910).
- ATP [cytosol] + Glycylproline [extracellular space] + Water [cytosol] -> ADP [cytosol] + Glycylproline [cytosol] + proton [cytosol] + hydrogenphosphate [cytosol]. Glycyl-L-proline transport via ABC system, encoded by CN57_RS11255 or CN57_RS11265 or CN57_RS11260 or (CN57_RS09530 or CN57_RS11275 or CN57_RS04605 or CN57_RS06910 or CN57_RS13675).
- ATP [cytosol] + Glycyl-L-tyrosine [extracellular space] + Water [cytosol] -> ADP [cytosol] + Glycyl-L-tyrosine [cytosol] + proton [cytosol] + hydrogenphosphate [cytosol]. Glycyl-L-tyrosine transport via ABC system, encoded by CN57_RS11255 or CN57_RS11265 or CN57_RS11260 or (CN57_RS06910 or CN57_RS04605 or CN57_RS13675 or CN57_RS09530 or CN57_RS11275).
- Water [extracellular space] <-> Water [cytosol]. H2O Transport via Diffusion, no gene assigned.
- Hydrogen sulfide [extracellular space] <-> Hydrogen sulfide [cytosol]. h2s transport (diffusion), no gene assigned.
- ATP [cytosol] + Water [cytosol] + Protoheme [extracellular space] -> ADP [cytosol] + proton [cytosol] + Protoheme [cytosol] + hydrogenphosphate [cytosol]. Heme transport via ABC system (EC 3.6.3.41), no gene assigned.
- ATP [cytosol] + Water [cytosol] + Hg2+ [cytosol] -> ADP [cytosol] + proton [cytosol] + Hg2+ [extracellular space] + hydrogenphosphate [cytosol]. Mercury (Hg+2) ABC transporter, encoded by CN57_RS06200 or CN57_RS12580.
- proton [extracellular space] + L-histidine [extracellular space] <-> proton [cytosol] + L-histidine [cytosol]. L-histidine reversible transport via proton symport, no gene assigned.
- ATP [cytosol] + Water [cytosol] + L-isoleucine [extracellular space] -> ADP [cytosol] + proton [cytosol] + L-isoleucine [cytosol] + hydrogenphosphate [cytosol]. L-isoleucine transport via ABC system, encoded by 760838.3.672_22.peg or 760838.3.674_23.peg or 760838.3.675_26.peg or 760838.3.676_25.peg or 760838.3.677_24.peg.
- proton [extracellular space] + L-isoleucine [extracellular space] <-> proton [cytosol] + L-isoleucine [cytosol]. L-isoleucine reversible transport via proton symport, encoded by CN57_RS05725.
- L-isoleucine [extracellular space] + Sodium [extracellular space] -> L-isoleucine [cytosol] + Sodium [cytosol]. Transport of L-Isoleucine  via Sodium Symport, encoded by 760838.3.553_27.peg.
- ATP [cytosol] + Water [cytosol] + Chicory inulin [extracellular space] -> ADP [cytosol] + proton [cytosol] + Chicory inulin [cytosol] + hydrogenphosphate [cytosol]. Inulin import through ABC transport system, no gene assigned.
- Lactose [extracellular space] + Phosphoenolpyruvate [cytosol] -> Lactose 6-phosphate [cytosol] + Pyruvate [cytosol]. Lactose transport via PEP:Pyr PTS (EC 2.8.3.1), encoded by (CN57_RS05085 or CN57_RS08300) or (CN57_RS05075 or CN57_RS08305) or (CN57_RS08300 or CN57_RS05085).
- ATP [cytosol] + Water [cytosol] + L-leucine [extracellular space] -> ADP [cytosol] + proton [cytosol] + L-leucine [cytosol] + hydrogenphosphate [cytosol]. L-leucine transport via ABC system, encoded by 760838.3.672_22.peg or 760838.3.674_23.peg or 760838.3.675_26.peg or 760838.3.676_25.peg or 760838.3.677_24.peg.
- proton [extracellular space] + L-leucine [extracellular space] <-> proton [cytosol] + L-leucine [cytosol]. L-leucine reversible transport via proton symport, encoded by CN57_RS05725.
- L-leucine [extracellular space] + Sodium [extracellular space] -> L-leucine [cytosol] + Sodium [cytosol]. Transport of L-Leucine via Sodium Symport, encoded by 760838.3.553_27.peg.
- proton [extracellular space] + L-lactate [extracellular space] <-> proton [cytosol] + L-lactate [cytosol]. L-Lactate Reversible Transport via Proton Symport, no gene assigned.
- ATP [cytosol] + Water [cytosol] + Maltohexaose [extracellular space] -> ADP [cytosol] + proton [cytosol] + Maltohexaose [cytosol] + hydrogenphosphate [cytosol]. maltohexaose transport via ABC system, encoded by CN57_RS12700 or CN57_RS12705 or CN57_RS12695.
- ATP [cytosol] + Water [cytosol] + maltotriose [extracellular space] -> ADP [cytosol] + proton [cytosol] + maltotriose [cytosol] + hydrogenphosphate [cytosol]. Maltotriose transport via ABC system (EC 3.6.3), encoded by unknown gene and CN57_RS12695 and CN57_RS12700 and CN57_RS12705.
- ATP [cytosol] + Water [cytosol] + Maltose [extracellular space] -> ADP [cytosol] + proton [cytosol] + Maltose [cytosol] + hydrogenphosphate [cytosol]. maltose transport via ABC system (EC 3.6.3.19), encoded by (CN57_RS11305 and (CN57_RS12990 or CN57_RS10815 or CN57_RS11295) and (CN57_RS03410 or CN57_RS11300)) or CN57_RS09810 or (CN57_RS12705 and CN57_RS12695 and CN57_RS12700).
- Maltose [extracellular space] + Phosphoenolpyruvate [cytosol] -> Maltose 6-phosphate [cytosol] + Pyruvate [cytosol]. maltose transport via PEP:Pyr PTS, encoded by CN57_RS06335 and unknown gene and CN57_RS08265 and CN57_RS06335.
- ATP [cytosol] + Water [cytosol] + mannotriose (beta-1,4) [extracellular space] -> ADP [cytosol] + proton [cytosol] + mannotriose (beta-1,4) [cytosol] + hydrogenphosphate [cytosol]. mannotriose transport via ABC transporter, no gene assigned.
- D-Mannose [extracellular space] + Phosphoenolpyruvate [cytosol] -> D-Mannose 6-phosphate [cytosol] + Pyruvate [cytosol]. D-mannose transport via PEP:Pyr PTS, encoded by CN57_RS04295 or (CN57_RS04300 and CN57_RS04305 and CN57_RS04305 and unknown gene and CN57_RS08265).
- ATP [cytosol] + Water [cytosol] + L-methionyl-L-alanine [extracellular space] -> ADP [cytosol] + proton [cytosol] + L-methionyl-L-alanine [cytosol] + hydrogenphosphate [cytosol]. L-methionyl-L-alanine transport via ABC system, encoded by CN57_RS11255 or CN57_RS11265 or CN57_RS11260 or (CN57_RS11275 or CN57_RS09530 or CN57_RS13675 or CN57_RS04605 or CN57_RS06910).
- ATP [cytosol] + Water [cytosol] + D-Methionine [extracellular space] -> ADP [cytosol] + proton [cytosol] + D-Methionine [cytosol] + hydrogenphosphate [cytosol]. D-methionine transport via ABC system, encoded by CN57_RS03700 and CN57_RS03715 and unknown gene.
- ATP [cytosol] + Water [cytosol] + L-Methionine Sulfoxide [extracellular space] -> ADP [cytosol] + proton [cytosol] + L-Methionine Sulfoxide [cytosol] + hydrogenphosphate [cytosol]. L-methionine S-oxide transport via ABC system, encoded by CN57_RS03700 and unknown gene and CN57_RS03715.
- ATP [cytosol] + Water [cytosol] + L-methionine-R-sulfoxide [extracellular space] -> ADP [cytosol] + proton [cytosol] + L-methionine-R-sulfoxide [cytosol] + hydrogenphosphate [cytosol]. L-methionine R-oxide transport via ABC system, encoded by unknown gene and CN57_RS03715 and CN57_RS03700.
- ATP [cytosol] + Water [cytosol] + L-methionine [extracellular space] -> ADP [cytosol] + proton [cytosol] + L-methionine [cytosol] + hydrogenphosphate [cytosol]. L-methionine transport via ABC system, encoded by 760838.3.131_25.peg or 760838.3.134_24.peg or 760838.3.423_26.peg or 760838.3.425_27.peg or 760838.3.426_28.peg.
- Menaquinone 7 [extracellular space] -> Menaquinone 7 [cytosol]. Menaquinone secretion (menaquinone 7), no gene assigned.
- D-Mannitol [extracellular space] + Phosphoenolpyruvate [cytosol] -> D-Mannitol 1-phosphate [cytosol] + Pyruvate [cytosol]. mannitol transport via PEP:Pyr PTS, encoded by CN57_RS08265 and unknown genes.
- ATP [cytosol] + Water [cytosol] + Mn2+ [extracellular space] -> ADP [cytosol] + proton [cytosol] + Mn2+ [cytosol] + hydrogenphosphate [cytosol]. manganese transport via ABC system (EC 3.6.3.35), encoded by CN57_RS10135 and unknown gene and CN57_RS10130 and CN57_RS10140.
- ATP [cytosol] + Water [cytosol] + Nicotinate [extracellular space] -> ADP [cytosol] + proton [cytosol] + Nicotinate [cytosol] + hydrogenphosphate [cytosol]. Nicotinic acid transport in via ABC transporter, encoded by 760838.3.1125.peg.
- proton [extracellular space] + Sodium [cytosol] <-> proton [cytosol] + Sodium [extracellular space]. Sodium Proton Antiporter (H:Na Is 1:1), encoded by CN57_RS05860 or (CN57_RS05860 and unknown gene).
- proton [cytosol] + Nicotinamide [cytosol] <-> proton [extracellular space] + Nicotinamide [extracellular space]. Nicotinamide transport by proton symport reversible, no gene assigned.
- Ammonium [extracellular space] <-> Ammonium [cytosol]. Transport of Ammonium ion (EC 3.2.1.18), no gene assigned.
- NMN [extracellular space] -> NMN [cytosol]. NMN permease, encoded by 760838.3.1659_8.peg.
- O2 [extracellular space] -> O2 [cytosol]. O2 transport in via diffusion, no gene assigned.
- ATP [cytosol] + Water [cytosol] + Lead [cytosol] -> ADP [cytosol] + proton [cytosol] + Lead [extracellular space] + hydrogenphosphate [cytosol]. Lead (Pb+2) ABC transporter, encoded by CN57_RS06200 or CN57_RS12580.
- ATP [cytosol] + Water [cytosol] + hydrogenphosphate [extracellular space] -> ADP [cytosol] + proton [cytosol] + 2 hydrogenphosphate [cytosol]. phosphate transport via ABC system (EC 3.6.3.27), encoded by (CN57_RS12500 or CN57_RS09090) and (CN57_RS12510 or CN57_RS09080) and (CN57_RS09075 or CN57_RS09070 or CN57_RS12515) and (CN57_RS12505 or CN57_RS09085).
- 3 Sodium [extracellular space] + hydrogenphosphate [extracellular space] -> 3 Sodium [cytosol] + hydrogenphosphate [cytosol]. PIt7ir, encoded by CN57_RS05165.
- ATP [cytosol] + Water [cytosol] + (R)-Pantothenate [extracellular space] -> ADP [cytosol] + proton [cytosol] + hydrogenphosphate [cytosol] + (R)-Pantothenate [cytosol]. Pantothenate transport via ECF transporter, no gene assigned.
- proton [extracellular space] + (R)-Pantothenate [extracellular space] <-> proton [cytosol] + (R)-Pantothenate [cytosol]. Pantothenate reversible transport via proton symport, no gene assigned.
- ATP [cytosol] + Water [cytosol] + L-proline [extracellular space] -> ADP [cytosol] + proton [cytosol] + hydrogenphosphate [cytosol] + L-proline [cytosol]. L-proline transport via ABC system, encoded by CN57_RS11130 or CN57_RS11125.
- ATP [cytosol] + Water [cytosol] + Putrescine [extracellular space] -> ADP [cytosol] + proton [cytosol] + hydrogenphosphate [cytosol] + Putrescine [cytosol]. Putrescine-ABC transport (EC 3.6.3.31), encoded by unknown gene and CN57_RS09025 and unknown gene and CN57_RS09035 and CN57_RS09020 and unknown gene and CN57_RS09030.
- ATP [cytosol] + Water [cytosol] + Pyridoxine [extracellular space] -> ADP [cytosol] + proton [cytosol] + hydrogenphosphate [cytosol] + Pyridoxine [cytosol]. Pyridoxine transport via ECF transporter, encoded by 760838.3.1406_18.peg.
- ATP [cytosol] + Water [cytosol] + Raffinose [extracellular space] -> ADP [cytosol] + proton [cytosol] + hydrogenphosphate [cytosol] + Raffinose [cytosol]. raffinose transport via ABC system (import), no gene assigned.
- proton [extracellular space] + Riboflavin [extracellular space] <-> proton [cytosol] + Riboflavin [cytosol]. riboflavin transport in via proton symport reversible, encoded by CN57_RS05130.
- Phosphoenolpyruvate [cytosol] + Salicin [extracellular space] -> Pyruvate [cytosol] + Salicin 6-phosphate [cytosol]. salicin transport via PEP:Pyr PTS, encoded by CN57_RS08265 and unknown gene and CN57_RS05515 and CN57_RS05515 and CN57_RS05515.
- Phosphoenolpyruvate [cytosol] + D-glucitol [extracellular space] -> Pyruvate [cytosol] + D-Sorbitol 6-phosphate [cytosol]. D sorbitol transport via PEPPyr PTS, encoded by unknown gene and CN57_RS08265 and unknown genes.
- proton [extracellular space] + sulfate [extracellular space] <-> proton [cytosol] + sulfate [cytosol]. sulfate transport in via proton symport, no gene assigned.
- ATP [cytosol] + Water [cytosol] + Spermidine [extracellular space] -> ADP [cytosol] + proton [cytosol] + hydrogenphosphate [cytosol] + Spermidine [cytosol]. spermidine transport via ABC system (EC 3.6.3.31), encoded by unknown gene and CN57_RS09025 and unknown gene and CN57_RS09035 and CN57_RS09030 and unknown gene and CN57_RS09020.
- Succinate [cytosol] <-> Succinate [extracellular space]. Succinate transport via diffusion, no gene assigned.
- Phosphoenolpyruvate [cytosol] + Sucrose [extracellular space] -> Pyruvate [cytosol] + Sucrose 6-phosphate [cytosol]. sucrose transport via PEP:Pyr PTS (EC 2.7.1.69), encoded by CN57_RS10505 and CN57_RS08265 and unknown gene and CN57_RS10505.
- ATP [cytosol] + Water [cytosol] + Thiamin [extracellular space] -> ADP [cytosol] + proton [cytosol] + hydrogenphosphate [cytosol] + Thiamin [cytosol]. thiamine transport via ABC system, encoded by 760838.3.2018_25.peg or 760838.3.2019_43.peg or 760838.3.2020_44.peg.
- proton [extracellular space] + L-threonine [extracellular space] <-> proton [cytosol] + L-threonine [cytosol]. L-threonine reversible transport via proton symport, no gene assigned.
- proton [extracellular space] + Trimethylamine N-oxide [extracellular space] <-> proton [cytosol] + Trimethylamine N-oxide [cytosol]. Trimethylamine N-oxide transport via proton symport, reversible, no gene assigned.
- proton [extracellular space] + trimethylamine [extracellular space] <-> proton [cytosol] + trimethylamine [cytosol]. Trimethylamine transport via proton symport, reversible, no gene assigned.
- Phosphoenolpyruvate [cytosol] + Trehalose [extracellular space] -> Pyruvate [cytosol] + alpha,alpha-Trehalose 6-phosphate [cytosol]. trehalose transport via PEP:Pyr PTS (EC 2.7.1.69), encoded by CN57_RS11235 and unknown gene and CN57_RS08265 and CN57_RS11235.
- proton [extracellular space] + uracil [extracellular space] -> proton [cytosol] + uracil [cytosol]. uracil transport in via proton symport, encoded by CN57_RS08760.
- ATP [cytosol] + Water [cytosol] + L-valine [extracellular space] -> ADP [cytosol] + proton [cytosol] + hydrogenphosphate [cytosol] + L-valine [cytosol]. L-valine transport via ABC system, encoded by 760838.3.672_22.peg or 760838.3.674_23.peg or 760838.3.675_26.peg or 760838.3.676_25.peg or 760838.3.677_24.peg.
- proton [extracellular space] + L-valine [extracellular space] <-> proton [cytosol] + L-valine [cytosol]. L-valine reversible transport via proton symport, encoded by CN57_RS05725.
- Sodium [extracellular space] + L-valine [extracellular space] -> Sodium [cytosol] + L-valine [cytosol]. L-Valine Transport in via Sodium Symport, encoded by 760838.3.553_27.peg.
- proton [extracellular space] + Xanthine [extracellular space] -> proton [cytosol] + Xanthine [cytosol]. xanthine transport in via proton symport, encoded by 760838.3.1647.peg.
- ATP [cytosol] + Water [cytosol] + aldehydo-D-xylose [extracellular space] -> ADP [cytosol] + proton [cytosol] + hydrogenphosphate [cytosol] + aldehydo-D-xylose [cytosol]. D-xylose transport via ABC system, no gene assigned.
- formaldehyde [extracellular space] <-> formaldehyde [cytosol]. Free Diffusion, no gene assigned.
- Chloride [extracellular space] <-> Chloride [cytosol]. Major Facilitator(MFS) TCDB:2.A.1.14.6, no gene assigned.
- ATP [cytosol] + Cu2+ [extracellular space] + Water [cytosol] -> ADP [cytosol] + Cu2+ [cytosol] + proton [cytosol] + hydrogenphosphate [cytosol]. Copper transport via ABC system (EC 3.6.3.4), encoded by CN57_RS12580 or CN57_RS06200.
- ATP [cytosol] + Cu2+ [cytosol] + Water [cytosol] -> ADP [cytosol] + Cu2+ [extracellular space] + proton [cytosol] + hydrogenphosphate [cytosol]. Copper export via ATPase (EC 3.6.3, 3.6.3.4), encoded by CN57_RS06200 or CN57_RS12580.
- ATP [cytosol] + Folate [cytosol] + Water [cytosol] -> ADP [cytosol] + Folate [extracellular space] + proton [cytosol] + hydrogenphosphate [cytosol]. Folate Transport by ABCa11, encoded by 760838.3.2038_27.peg.
- Folate [extracellular space] + proton [extracellular space] <-> Folate [cytosol] + proton [cytosol]. Folate Transport via Proton Symport, no gene assigned.
- ATP [cytosol] + Water [cytosol] + magnesium [extracellular space] -> ADP [cytosol] + proton [cytosol] + magnesium [cytosol] + hydrogenphosphate [cytosol]. magnesium transport via ABC system (EC 3.6.3.2), no gene assigned.
- magnesium [cytosol] <-> magnesium [extracellular space]. magnesium transport in/out via permease (no H+), encoded by CN57_RS10650 or CN57_RS03835.